Citric acid cycle in Escherichia coli DEC6A
Subsystem of AGORA2 Escherichia coli DEC6A, a genome-scale metabolic model of Escherichia coli DEC6A, version 2.01. It holds 23 reactions and 36 genes.

- Citrate <=> cis-Aconitate + H2O in the cytosol. aconitase (half-reaction A, Citrate hydro-lyase) (EC 4.2.1.3), encoded by ECDEC6A_RS23905 or (ECDEC6A_RS17625 and ECDEC6A_RS17625).
- cis-Aconitate + H2O <=> Isocitrate in the cytosol. aconitase (half-reaction B, Isocitrate hydro-lyase) (EC 4.2.1.3), encoded by ECDEC6A_RS23905 or (ECDEC6A_RS17625 and ECDEC6A_RS17625).
- Isocitrate + NAD+ => 2-Oxoglutarate + CO2 + NADH in the cytosol. isocitrate dehydrogenase NAD irreversible, no gene assigned.
- 2-Oxoglutarate + H+ + Thiamine diphosphate => 3-Carboxy-1-hydroxypropyl-ThPP + CO2 in the cytosol. 2-oxoglutarate dehydrogenase (EC 1.2.4.2), encoded by 868160.3.851_11.peg or 868160.3.852_12.peg or 868160.3.95_13.peg.
- 3-Carboxy-1-hydroxypropyl-ThPP + lipoamide <=> S-Succinyldihydrolipoamide + Thiamine diphosphate in the cytosol. 3-Carboxy-1-hydroxypropyl-ThPP:lipoamide (EC 1.2.4.2), encoded by 868160.3.851_11.peg or 868160.3.852_12.peg or 868160.3.95_13.peg.
- Isocitrate + NADP+ => 2-Oxoglutarate + CO2 + NADPH in the cytosol. Isocitrate Dehydrogenase (NADP) (EC 1.1.1.42), encoded by 868160.3.1379_7.peg.
- Isocitrate => glyoxylate + Succinate in the cytosol. Isocitrate lyase (EC 4.1.3.1), encoded by 868160.3.4676_41.peg.
- FAD + Succinate => FADH2 + Fumarate in the cytosol. succinate dehydrogenase, no gene assigned.
- Fumarate + Menaquinol 8 => Menaquinone 8 + Succinate in the cytosol. fumarate reductase (EC 1.3.99.1), encoded by 868160.3.4837_26.peg or 868160.3.4838_24.peg or 868160.3.4840_22.peg.
- Menaquinone 8 + Succinate => Fumarate + Menaquinol 8 in the cytosol. succinate dehydrogenase (irreversible) (menaquinone8), encoded by 868160.3.4841_27.peg or 868160.3.846_29.peg or 868160.3.847_33.peg.
- 2-Demethylmenaquinol 8 + Fumarate => 2-Demethylmenaquinone 8 + Succinate in the cytosol. fumarate reductase (EC 1.3.99.1), encoded by 868160.3.4837_26.peg or 868160.3.4838_24.peg or 868160.3.4840_22.peg.
- Ubiquinone-8 + Succinate => Fumarate + Ubiquinol-8 in the cytosol. succinate dehydrogenase (irreversible) (EC 1.3.5.2), encoded by 868160.3.4841_27.peg or 868160.3.846_29.peg or 868160.3.847_33.peg.
- Fumarate + Ubiquinol-8 => Ubiquinone-8 + Succinate in the cytosol. fumarate reductase (EC 1.3.99.1), no gene assigned.
- ATP + CoA + Succinate <=> ADP + phosphate + Succinyl-CoA in the cytosol. succinyl-CoA synthetase (ADP-forming) (EC 6.2.1.5), encoded by 868160.3.853_21.peg or 868160.3.854_20.peg.
- dihydrolipoamide + Succinyl-CoA => S-Succinyldihydrolipoamide + CoA in the cytosol. succinyl-CoA:enzyme N6-(dihydrolipoyl)lysine S-succinyltransferase, irreversible, encoded by 868160.3.851_11.peg or 868160.3.852_12.peg or 868160.3.95_13.peg.
- Fumarate + H2O <=> L-malate in the cytosol. Fumarase (EC 4.2.1.2), encoded by 868160.3.1832_36.peg or 868160.3.1833_34.peg or 868160.3.4802_35.peg or 868160.3.4821_36.peg.
- FAD + L-malate => FADH2 + Oxaloacetate in the cytosol. (S)-Malate:FAD oxidoreductase, irreversible, encoded by ECDEC6A_RS12530 or WP_000758077.1.
- L-malate + NAD+ <=> H+ + NADH + Oxaloacetate in the cytosol. Malate Dehydrogenase (EC 1.1.1.299, 1.1.1.37), encoded by 868160.3.3885_38.peg.
- Citrate + CoA + H+ <=> Acetyl-CoA + H2O + Oxaloacetate in the cytosol. Oxaloacetate synthase, reversible (EC 2.3.3.1, 2.3.3.3, 4.1.3.7), encoded by 868160.3.844.peg.
- ATP + Oxaloacetate => ADP + CO2 + Phosphoenolpyruvate in the cytosol. phosphoenolpyruvate carboxykinase (EC 4.1.1.49), encoded by ECDEC6A_RS06460.
- L-malate + NAD+ => CO2 + NADH + Pyruvate in the cytosol. malic enzyme (NAD) (EC 1.1.1.38), encoded by ECDEC6A_RS16865 or WP_000433476.1.
- Citrate => Acetate + Oxaloacetate in the cytosol. Citrate Lyase (EC 4.1.3.6), encoded by ECDEC6A_RS21040 or ECDEC6A_RS21045 or ECDEC6A_RS21035.
- FADH2 + Ubiquinone-8 <=> FAD + Ubiquinol-8 in the cytosol. succinate dehyrdogenase (EC 1.3.99.1), encoded by ((ECDEC6A_RS20560 or ECDEC6A_RS02785) and (WP_000775540.1 or ECDEC6A_RS02520 or ECDEC6A_RS20565)) or ECDEC6A_RS0124840 or ECDEC6A_RS20570.